2-Oxocarboxylic acid metabolism - Pseudoduganella chitinolytica
KEGG pathway tct01210
Organism: Pseudoduganella chitinolytica (Prokaryotes > Bacteria > Betaproteobacteria > Pseudoduganella)
Genes are placed on KEGG's reference pathway by orthology. The organism may not use every step.
Class: Pathway map

Valine/isoleucine biosynthesis, pyruvate => valine / 2-oxobutanoate => isoleucine (module M00019, complete in this genome)
Step 1: Pyruvate => (S)-2-Acetolactate. (S)-2-Acetolactate + CO2 <=> 2 Pyruvate (R00226, EC 2.2.1.6). Catalysed by acetolactate synthase I/II/III large subunit: PX653_02075, PX653_15865; acetolactate synthase I/III small subunit: ilvN (PX653_02080).
Step 2: (S)-2-Acetolactate <=> 3-Hydroxy-3-methyl-2-oxobutanoic acid (R05071, EC 1.1.1.86). Catalysed by ketol-acid reductoisomerase: ilvC (PX653_02085).
Step 3: 3-Hydroxy-3-methyl-2-oxobutanoic acid => (R)-2,3-Dihydroxy-3-methylbutanoate. (R)-2,3-Dihydroxy-3-methylbutanoate + NADP+ <=> 3-Hydroxy-3-methyl-2-oxobutanoic acid + NADPH + H+ (R04440, EC 1.1.1.86). Catalysed by ketol-acid reductoisomerase: ilvC.
- Alternative to steps 2-3: (S)-2-Acetolactate => (R)-2,3-Dihydroxy-3-methylbutanoate. (R)-2,3-Dihydroxy-3-methylbutanoate + NADP+ <=> (S)-2-Acetolactate + NADPH + H+ (R04439, EC 1.1.1.86). Catalysed by ketol-acid reductoisomerase: ilvC.
Step 4: (R)-2,3-Dihydroxy-3-methylbutanoate => 3-Methyl-2-oxobutanoic acid. (R)-2,3-Dihydroxy-3-methylbutanoate <=> 3-Methyl-2-oxobutanoic acid + H2O (R04441, EC 4.2.1.9). Catalysed by dihydroxy-acid dehydratase: ilvD (PX653_27330).
Step 5: 3-Methyl-2-oxobutanoic acid <=> L-Valine. L-Valine + 2-Oxoglutarate <=> 3-Methyl-2-oxobutanoic acid + L-Glutamate (R01214, EC 2.6.1.42). Catalysed by branched-chain amino acid aminotransferase: PX653_12000.
Step 6: New starting compound: 2-Oxobutanoate => (S)-2-Aceto-2-hydroxybutanoate. Pyruvate + 2-Oxobutanoate <=> (S)-2-Aceto-2-hydroxybutanoate + CO2 (R08648, EC 2.2.1.6). Catalysed by acetolactate synthase I/II/III large subunit: PX653_02075, PX653_15865; acetolactate synthase I/III small subunit: ilvN.
Step 7: (S)-2-Aceto-2-hydroxybutanoate <=> (R)-3-Hydroxy-3-methyl-2-oxopentanoate (R05069, EC 1.1.1.86). Catalysed by ketol-acid reductoisomerase: ilvC.
Step 8: (R)-3-Hydroxy-3-methyl-2-oxopentanoate => (R)-2,3-Dihydroxy-3-methylpentanoate. (R)-2,3-Dihydroxy-3-methylpentanoate + NADP+ <=> (R)-3-Hydroxy-3-methyl-2-oxopentanoate + NADPH + H+ (R05068, EC 1.1.1.86). Catalysed by ketol-acid reductoisomerase: ilvC.
Step 9: (R)-2,3-Dihydroxy-3-methylpentanoate => (S)-3-Methyl-2-oxopentanoic acid. (R)-2,3-Dihydroxy-3-methylpentanoate <=> (S)-3-Methyl-2-oxopentanoic acid + H2O (R05070, EC 4.2.1.9). Catalysed by dihydroxy-acid dehydratase: ilvD.
Step 10: (S)-3-Methyl-2-oxopentanoic acid <=> L-Isoleucine. L-Isoleucine + 2-Oxoglutarate <=> (S)-3-Methyl-2-oxopentanoic acid + L-Glutamate (R02199, EC 2.6.1.42). Catalysed by branched-chain amino acid aminotransferase: PX653_12000.

Citrate cycle, first carbon oxidation, oxaloacetate => 2-oxoglutarate (module M00010, complete in this genome)
Step 1: Oxaloacetate + Acetyl-CoA => Citrate. Citrate + CoA <=> Acetyl-CoA + H2O + Oxaloacetate (R00351, EC 2.3.3.1, 2.3.3.5). Catalysed by citrate synthase: gltA (PX653_01415); 2-methylcitrate synthase: prpC (PX653_12995).
Step 2: Citrate => Isocitrate. Citrate <=> cis-Aconitate + H2O (R01325, EC 4.2.1.3). Catalysed by aconitate hydratase: acnA (PX653_01365). Then: Isocitrate <=> cis-Aconitate + H2O (R01900, EC 4.2.1.3). Catalysed by aconitate hydratase: acnA. Alternatively: Citrate <=> Isocitrate (R01324, EC 4.2.1.3). Catalysed by aconitate hydratase: acnA.
Step 3: Isocitrate => 2-Oxoglutarate. Isocitrate + NADP+ <=> Oxalosuccinate + NADPH + H+ (R01899, EC 1.1.1.42). Catalysed by isocitrate dehydrogenase: icd (PX653_13095), PX653_13105. Then: Oxalosuccinate <=> 2-Oxoglutarate + CO2 (R00268, EC 1.1.1.42). Catalysed by isocitrate dehydrogenase: icd, PX653_13105. Alternatively: Isocitrate + NADP+ <=> 2-Oxoglutarate + CO2 + NADPH + H+ (R00267, EC 1.1.1.42). Catalysed by isocitrate dehydrogenase: icd, PX653_13105.

Leucine biosynthesis, 2-oxoisovalerate => 2-oxoisocaproate (module M00432, complete in this genome)
Step 1: 3-Methyl-2-oxobutanoic acid + Acetyl-CoA => alpha-Isopropylmalate. alpha-Isopropylmalate + CoA <=> Acetyl-CoA + 3-Methyl-2-oxobutanoic acid + H2O (R01213, EC 2.3.3.13). Catalysed by 2-isopropylmalate synthase: PX653_02130, leuA (PX653_11100).
Step 2: alpha-Isopropylmalate => (2R,3S)-3-Isopropylmalate. alpha-Isopropylmalate <=> 2-Isopropylmaleate + H2O (R03968, EC 4.2.1.33). Catalysed by 3-isopropylmalate/(R)-2-methylmalate dehydratase large subunit: leuC (PX653_00915); 3-isopropylmalate/(R)-2-methylmalate dehydratase small subunit: leuD (PX653_00925). Then: (2R,3S)-3-Isopropylmalate <=> 2-Isopropylmaleate + H2O (R04001, EC 4.2.1.33). Catalysed by 3-isopropylmalate/(R)-2-methylmalate dehydratase large subunit: leuC; 3-isopropylmalate/(R)-2-methylmalate dehydratase small subunit: leuD.
Step 3: (2R,3S)-3-Isopropylmalate => 4-Methyl-2-oxopentanoate. (2R,3S)-3-Isopropylmalate + NAD+ <=> (2S)-2-Isopropyl-3-oxosuccinate + NADH + H+ (R04426, EC 1.1.1.85). Catalysed by 3-isopropylmalate dehydrogenase: leuB (PX653_00930). Then: 4-Methyl-2-oxopentanoate + CO2 <=> (2S)-2-Isopropyl-3-oxosuccinate (R01652). Non-enzymatic.

Ornithine biosynthesis, glutamate => ornithine (module M00028, partly present)
Step 1: L-Glutamate => N-Acetyl-L-glutamate. Acetyl-CoA + L-Glutamate <=> CoA + N-Acetyl-L-glutamate (R00259, EC 2.3.1.1). Catalysed by glutamate N-acetyltransferase / amino-acid N-acetyltransferase: argJ (PX653_15660); amino-acid N-acetyltransferase: argA (PX653_00400).
Step 2: N-Acetyl-L-glutamate => N-Acetyl-L-glutamate 5-phosphate. ATP + N-Acetyl-L-glutamate <=> ADP + N-Acetyl-L-glutamate 5-phosphate (R02649, EC 2.7.2.8). Catalysed by acetylglutamate kinase: argB (PX653_21060).
Step 3: N-Acetyl-L-glutamate 5-phosphate => N-Acetyl-L-glutamate 5-semialdehyde. N-Acetyl-L-glutamate 5-semialdehyde + Orthophosphate + NADP+ <=> N-Acetyl-L-glutamate 5-phosphate + NADPH + H+ (R03443, EC 1.2.1.38). Catalysed by N-acetyl-gamma-glutamyl-phosphate reductase: argC (PX653_16530).
Step 4: N-Acetyl-L-glutamate 5-semialdehyde => N-Acetylornithine. Reaction R02283. No gene is listed for this step.
Step 5: N-Acetylornithine => L-Ornithine. N-Acetylornithine + L-Glutamate <=> L-Ornithine + N-Acetyl-L-glutamate (R02282, EC 2.3.1.35). Catalysed by glutamate N-acetyltransferase / amino-acid N-acetyltransferase: argJ.

Isoleucine biosynthesis, pyruvate => 2-oxobutanoate (module M00535, partly present)
Step 1: Pyruvate => (R)-2-Methylmalate. Reaction R07399. No gene is listed for this step.
Step 2: (R)-2-Methylmalate => 2-Methylmaleate. (R)-2-Methylmalate <=> 2-Methylmaleate + H2O (R03896, EC 4.2.1.35). Catalysed by 3-isopropylmalate/(R)-2-methylmalate dehydratase large subunit: leuC; 3-isopropylmalate/(R)-2-methylmalate dehydratase small subunit: leuD.
Step 3: 2-Methylmaleate => D-erythro-3-Methylmalate. 2-Methylmaleate + H2O <=> D-erythro-3-Methylmalate (R03898, EC 4.2.1.35). Catalysed by 3-isopropylmalate/(R)-2-methylmalate dehydratase large subunit: leuC; 3-isopropylmalate/(R)-2-methylmalate dehydratase small subunit: leuD.
Step 4: D-erythro-3-Methylmalate => 2-Oxobutanoate. 2-Oxobutanoate + CO2 + NADH + H+ <=> D-erythro-3-Methylmalate + NAD+ (R00994, EC 1.1.1.85). Catalysed by 3-isopropylmalate dehydrogenase: leuB.

Further reactions
- L-Aspartate => 4-Phospho-L-aspartate. ATP + L-Aspartate <=> ADP + 4-Phospho-L-aspartate (R00480, EC 2.7.2.4). Catalysed by aspartate kinase: PX653_10425.
- 4-Phospho-L-aspartate => L-Aspartate 4-semialdehyde. L-Aspartate 4-semialdehyde + Orthophosphate + NADP+ <=> 4-Phospho-L-aspartate + NADPH + H+ (R02291, EC 1.2.1.11). Catalysed by aspartate-semialdehyde dehydrogenase: asd (PX653_00935).
- 2-Oxoglutarate <=> L-Glutamate. L-Alanine + 2-Oxoglutarate <=> Pyruvate + L-Glutamate (R00258, EC 2.6.1.2). Catalysed by alanine-synthesizing transaminase: PX653_01155.
- 2-Oxoglutarate => Succinyl-CoA. 2-Oxoglutarate + CoA + NAD+ <=> Succinyl-CoA + CO2 + NADH + H+ (R08549, EC 1.2.1.105). Catalysed by 2-oxoglutarate dehydrogenase E1 component: PX653_01495; dihydrolipoyl dehydrogenase: lpdA (PX653_01510), PX653_22475, lpdA (PX653_27390); 2-oxoglutarate dehydrogenase E2 component (dihydrolipoamide succinyltransferase): odhB (PX653_01500).
- 2-Oxoadipate => Glutaryl-CoA. 2-Oxoadipate + CoA + NAD+ <=> Glutaryl-CoA + CO2 + NADH + H+ (R01933, EC 1.2.1.-). Catalysed by dihydrolipoyl dehydrogenase: lpdA, PX653_22475; 2-oxoglutarate dehydrogenase E2 component (dihydrolipoamide succinyltransferase): odhB.
- 2-Oxoadipate <=> L-2-Aminoadipate. L-2-Aminoadipate + 2-Oxoglutarate <=> 2-Oxoadipate + L-Glutamate (R01939, EC 2.6.1.39). Catalysed by 2-aminoadipate transaminase: PX653_02880.
- Pyruvate => Acetyl-CoA. Pyruvate + CoA + NAD+ <=> Acetyl-CoA + CO2 + NADH + H+ (R00209, EC 1.2.1.104). Catalysed by pyruvate dehydrogenase E1 component: aceE (PX653_27380); dihydrolipoyl dehydrogenase: lpdA, PX653_22475; pyruvate dehydrogenase E2 component (dihydrolipoyllysine-residue acetyltransferase): aceF (PX653_27385).
- 3-Methyl-2-oxobutanoic acid => 2-Methylpropanoyl-CoA. 3-Methyl-2-oxobutanoic acid + CoA + NAD+ <=> 2-Methylpropanoyl-CoA + CO2 + NADH + H+ (R01210, EC 1.2.1.25). Catalysed by dihydrolipoyl dehydrogenase: lpdA, PX653_22475.
- 2-Oxobutanoate <=> (S)-2-Aminobutanoate. (S)-2-Aminobutanoate + 2-Oxoglutarate <=> 2-Oxobutanoate + L-Glutamate (R10991, EC 2.6.1.42). Catalysed by branched-chain amino acid aminotransferase: PX653_12000.
- (S)-3-Methyl-2-oxopentanoic acid => (S)-2-Methylbutanoyl-CoA. (S)-3-Methyl-2-oxopentanoic acid + CoA + NAD+ <=> (S)-2-Methylbutanoyl-CoA + CO2 + NADH + H+ (R03171, EC 1.2.1.25). Catalysed by dihydrolipoyl dehydrogenase: lpdA, PX653_22475.
- alpha-Isopropylmalate => (2R,3S)-3-Isopropylmalate. (2R,3S)-3-Isopropylmalate <=> alpha-Isopropylmalate (R10170, EC 4.2.1.33). Catalysed by 3-isopropylmalate/(R)-2-methylmalate dehydratase large subunit: leuC; 3-isopropylmalate/(R)-2-methylmalate dehydratase small subunit: leuD.
- (2R,3S)-3-Isopropylmalate => 4-Methyl-2-oxopentanoate. (2R,3S)-3-Isopropylmalate + NAD+ <=> 4-Methyl-2-oxopentanoate + CO2 + NADH + H+ (R10052, EC 1.1.1.85). Catalysed by 3-isopropylmalate dehydrogenase: leuB.
- 4-Methyl-2-oxopentanoate <=> L-Leucine. L-Leucine + 2-Oxoglutarate <=> 4-Methyl-2-oxopentanoate + L-Glutamate (R01090, EC 2.6.1.42). Catalysed by branched-chain amino acid aminotransferase: PX653_12000.
- 4-Methyl-2-oxopentanoate => 3-Methylbutanoyl-CoA. 4-Methyl-2-oxopentanoate + CoA + NAD+ <=> 3-Methylbutanoyl-CoA + CO2 + NADH + H+ (R01651, EC 1.2.1.25). Catalysed by dihydrolipoyl dehydrogenase: lpdA, PX653_22475.
- L-Alanine <=> Pyruvate. L-Alanine + Glyoxylate <=> Pyruvate + Glycine (R00369, EC 2.6.1.-). Catalysed by 2-aminoadipate transaminase: PX653_02880.
- 2-(2'-Methylthio)ethylmalic acid <=> 3-(2'-Methylthio)ethylmalic acid (R08620, EC 4.2.1.170). Catalysed by 3-isopropylmalate/(R)-2-methylmalate dehydratase large subunit: leuC.
- Links 2-Oxo-5-methylthiopentanoic acid and Homomethionine. 2-Oxo-5-methylthiopentanoic acid + L-Amino acid <=> Homomethionine + 2-Oxo acid (R08622, EC 2.6.1.-). Catalysed by branched-chain amino acid aminotransferase: PX653_12000.
- 2-(3'-Methylthio)propylmalic acid <=> 3-(3'-Methylthio)propylmalic acid (R08624, EC 4.2.1.170). Catalysed by 3-isopropylmalate/(R)-2-methylmalate dehydratase large subunit: leuC.
- Links 2-Oxo-6-methylthiohexanoic acid and Dihomomethionine. 2-Oxo-6-methylthiohexanoic acid + L-Amino acid <=> Dihomomethionine + 2-Oxo acid (R08626, EC 2.6.1.-). Catalysed by branched-chain amino acid aminotransferase: PX653_12000.
- 2-(4'-Methylthio)butylmalic acid <=> 3-(4'-Methylthio)butylmalic acid (R08628, EC 4.2.1.170). Catalysed by 3-isopropylmalate/(R)-2-methylmalate dehydratase large subunit: leuC.
- 2-(5'-Methylthio)pentylmalic acid <=> 3-(5'-Methylthio)pentylmalic acid (R08634, EC 4.2.1.170). Catalysed by 3-isopropylmalate/(R)-2-methylmalate dehydratase large subunit: leuC.
- 2-(6'-Methylthio)hexylmalic acid <=> 3-(6'-Methylthio)hexylmalic acid (R08641, EC 4.2.1.170). Catalysed by 3-isopropylmalate/(R)-2-methylmalate dehydratase large subunit: leuC.
- 2-(7'-Methylthio)heptylmalic acid <=> 3-(7'-Methylthio)heptylmalic acid (R08645, EC 4.2.1.170). Catalysed by 3-isopropylmalate/(R)-2-methylmalate dehydratase large subunit: leuC.

Modules complete in this genome
- Valine/isoleucine biosynthesis, pyruvate => valine / 2-oxobutanoate => isoleucine (M00019)
- Citrate cycle, first carbon oxidation, oxaloacetate => 2-oxoglutarate (M00010)
- Citrate cycle, second carbon oxidation, 2-oxoglutarate => oxaloacetate (M00011)
- Leucine biosynthesis, 2-oxoisovalerate => 2-oxoisocaproate (M00432)
- Pyruvate oxidation, pyruvate => acetyl-CoA (M00307)
